Alanine, aspartate and glutamate metabolism in Anaerofilum sp. An201
Subsystem of 1965588.0 (lanl/friendlyNets), a genome-scale metabolic model of Anaerofilum sp. An201. It holds 13 reactions and 21 genes.
The model file names no subsystems; reactions are grouped by the subsystem or pathway that their identifiers have in BiGG, VMH, KEGG or MetaCyc, so a group may be only a fragment of its pathway.

reaction | equation | compartment | EC | gene rule | PMID
rxn00113_c0: Carbon-dioxide:ammonia ligase (ADP-forming,carbamate-phosphorylating) | H2O + 2 ATP + CO2 + NH3 -> Carbamoylphosphate + 2 ADP + Phosphate + 3 H+ | cytosol | 6.3.4.16, 6.3.4.16- | WP_087294279.1 | -
rxn00416_c0: L-aspartate:L-glutamine amido-ligase (AMP-forming) | L-Glutamine + H2O + ATP + L-Aspartate -> L-Asparagine + PPi + AMP + L-Glutamate + 2 H+ | cytosol | 6.3.5.4 | WP_087290290.1 or WP_087291003.1 | -
rxn00555_c0: L-glutamine:D-fructose-6-phosphate isomerase (deaminating) | L-Glutamine + D-fructose-6-phosphate <-> L-Glutamate + D-Glucosamine phosphate | cytosol | 2.6.1.16 | WP_087291007.1 | -
rxn00187_c0: L-Glutamate:ammonia ligase (ADP-forming) | ATP + NH3 + L-Glutamate -> ADP + Phosphate + L-Glutamine + H+ | cytosol | 6.3.1.2 | WP_087294265.1 or WP_087290294.1 or WP_255376359.1 | -
rxn00189_c0: L-Glutamine amidohydrolase | H2O + L-Glutamine -> NH3 + L-Glutamate | cytosol | 3.5.1.2, 3.5.1.38, 6.3.5.4 | WP_087291843.1 or WP_087291583.1 or WP_087291585.1 or WP_087291846.1 or WP_087291220.1 | -
rxn00184_c0: L-Glutamate:NADP+ oxidoreductase (deaminating) | H2O + NADP + L-Glutamate <-> NADPH + NH3 + 2-Oxoglutarate + H+ | cytosol | 1.4.1.3, 1.4.1.4 | WP_087294274.1 or WP_087290603.1 | -
rxn00260_c0: L-Aspartate:2-oxoglutarate aminotransferase | 2-Oxoglutarate + L-Aspartate <-> L-Glutamate + Oxaloacetate | cytosol | 2.6.1.1 | WP_087291519.1 or WP_087291519.1 or WP_087291895.1 or WP_087294314.1 | -
rxn00085_c0: L-Glutamate:NADP+ oxidoreductase (transaminating) | NADP + 2 L-Glutamate <-> NADPH + 2-Oxoglutarate + L-Glutamine + H+ | cytosol | 1.4.1.13 | WP_087294274.1 | -
rxn00342_c0: L-Asparagine amidohydrolase | H2O + L-Asparagine -> NH3 + L-Aspartate | cytosol | 3.5.1.1, 3.5.1.38 | WP_087294204.1 | -
rxn00340_c0: L-Aspartate:ammonia ligase (AMP-forming) | ATP + NH3 + L-Aspartate -> PPi + AMP + 2 H+ + L-Asparagine | cytosol | 6.3.1.1, 6.3.5.4 | WP_087291760.1 | -
rxn01434_c0: L-Citrulline:L-aspartate ligase (AMP-forming) | Citrulline + ATP + L-Aspartate -> PPi + AMP + 2 H+ + L-Argininosuccinate | cytosol | 6.3.4.5 | WP_087291595.1 | -
rxn00802_c0: 2-(Nomega-L-arginino)succinate arginine-lyase (fumarate-forming) | L-Argininosuccinate <-> L-Arginine + Fumarate | cytosol | 4.3.2.1 | WP_087295272.1 | -
rxn00347_c0: L-Aspartate ammonia-lyase | NH3 + Fumarate -> L-Aspartate | cytosol | 3.5.1.38, 4.3.1.1 | - | -